One subsystem of AGORA2 Escherichia coli KTE166, a genome-scale metabolic model of Escherichia coli KTE166, version 2.01: 19 reactions and 12 genes.

1. 8-amino-7-oxononanoate synthase, EC 2.3.1.47
   L-alanine + proton + Pimeloyl-CoA <=> 8-Amino-7-oxononanoate + Carbon dioxide + Coenzyme A  (cytosol)
   MetaNetX MNXR733

2. adenosylmethionine-8-amino-7-oxononanoate transaminase, EC 2.6.1.62
   8-Amino-7-oxononanoate + S-Adenosyl-L-methionine <=> S-Adenosyl-4-methylthio-2-oxobutanoate + 7,8-Diaminononanoate  (cytosol)
   Genes: 1169397.3.904.peg
   MetaNetX MNXR700

3. dethiobiotin synthase, EC 6.3.3.3
   ATP + Carbon dioxide + 7,8-Diaminononanoate => ADP + Dethiobiotin + 3 proton + hydrogenphosphate  (cytosol)
   Genes: 1169397.3.1782.peg or 1169397.3.908.peg
   MetaNetX MNXR1455

4. Biotin synthase, EC 2.8.1.6
   S-Adenosyl-L-methionine + Dethiobiotin + Sulfur => Biotin + 5-Deoxyadenosine + proton + L-methionine  (cytosol)
   Genes: 1169397.3.905.peg
   MetaNetX MNXR81823

5. Biotin-amide amidohydrolase
   Biotin amide + Water <=> Biotin + Ammonium  (cytosol)
   Genes: WKI_RS02315 or WP_001295506.1

6. Biotin sulfoxide reductase, EC 1.-.-.-
   d-biotin d-sulfoxide + proton + Nicotinamide adenine dinucleotide - reduced => Biotin + Water + Nicotinamide adenine dinucleotide  (cytosol)
   Genes: WKI_RS04315
   MetaNetX MNXR26767

7. Biotin sulfoxide reductase, EC 1.-.-.-
   d-biotin d-sulfoxide + proton + Nicotinamide adenine dinucleotide phosphate - reduced => Biotin + Water + Nicotinamide adenine dinucleotide phosphate  (cytosol)
   Genes: WKI_RS04315
   MetaNetX MNXR26768

8. biotin-carboxyl-carrier-protein:carbon-dioxide ligase (ADP-forming)
   Holocarboxylase (biotin covalent bound to Lys residue of apoC) + ATP + Bicarbonate => ADP + Carboxybiotin-carboxyl-carrier protein + proton + hydrogenphosphate  (cytosol)
   Genes: (WKI_RS05770 and WKI_RS02240 and WKI_RS05775 and unknown gene) or WP_000815573.1

9. Biotinidase (Biotin), EC 3.5.1.12
   Biocytin + Water => Biotin + L-lysine  (cytosol)
   Genes: WP_001295506.1 or WKI_RS02315
   MetaNetX MNXR96331

10. Malonyl-CoA methyltransferase BioC, EC 2.1.1.197
   S-Adenosyl-L-methionine + Malonyl-CoA => S-Adenosyl-L-homocysteine + Malonyl-CoA methyl ester  (cytosol)

11. Malonyl-CoA condensation catalyzed by FabH
   proton + Malonyl-[acyl-carrier protein] + Malonyl-CoA methyl ester => 3-ketoglutaryl-ACP methyl ester + Carbon dioxide + Coenzyme A  (cytosol)

12. 3-ketoacyl-ACP-reductase (FabG)
   3-ketoglutaryl-ACP methyl ester + proton + Nicotinamide adenine dinucleotide phosphate - reduced => 3-hydroxyglutaryl-ACP methyl ester + Nicotinamide adenine dinucleotide phosphate  (cytosol)

13. 3-hydroxyacyl-ACP-dehydratase (FabZ)
   3-hydroxyglutaryl-ACP methyl ester => Enoylglutaryl-ACP methyl ester + Water  (cytosol)

14. Enoyl-ACP-reductase (FabI)
   Enoylglutaryl-ACP methyl ester + proton + Nicotinamide adenine dinucleotide phosphate - reduced => Glutaryl-ACP methyl ester + Nicotinamide adenine dinucleotide phosphate  (cytosol)

15. Glutaryl-ACP condensation catalyzed by FabB or FabF
   Glutaryl-ACP methyl ester + proton + Malonyl-[acyl-carrier protein] => 3-ketopimeloyl-ACP methyl ester + acyl carrier protein + Carbon dioxide  (cytosol)

16. 3-ketoacyl-ACP-reductase (FabG)
   3-ketopimeloyl-ACP methyl ester + proton + Nicotinamide adenine dinucleotide phosphate - reduced => 3-hydroxypimeloyl-ACP methyl ester + Nicotinamide adenine dinucleotide phosphate  (cytosol)

17. 3-hydroxyacyl-ACP-dehydratase (FabZ)
   3-hydroxypimeloyl-ACP methyl ester => Enoylpimeloyl-ACP methyl ester + Water  (cytosol)

18. Enoyl-ACP-reductase (FabI)
   Enoylpimeloyl-ACP methyl ester + proton + Nicotinamide adenine dinucleotide phosphate - reduced => Nicotinamide adenine dinucleotide phosphate + Pimeloyl-ACP methyl ester  (cytosol)

19. Cleavage of ester from pimeloyl-ACP methyl ester (BioH), EC 3.1.1.85
   Water + Pimeloyl-ACP methyl ester => proton + methanol + Pimeloyl-ACP  (cytosol)
   Genes: 1169397.3.3665_4.peg

Genes: 1169397.3.904.peg, WKI_RS02315, WP_001295506.1, WKI_RS04315, WKI_RS05770, WKI_RS02240, WKI_RS05775, WP_000815573.1, 1169397.3.905.peg, 1169397.3.1782.peg, 1169397.3.908.peg, 1169397.3.3665_4.peg

Subsystem: Biotin metabolism